bin52.mdl (vicru93/Community-scale-metabolic-modelling-in-AD): biotin biosynthesis I
Organism: an organism or community that the file does not name
6 reactions and 8 genes.
The model file names no subsystems; reactions are grouped by the subsystem or pathway that their identifiers have in BiGG, VMH, KEGG or MetaCyc, so a group may be only a fragment of its pathway.

1. 3-oxo-glutaryl-[acp] methyl ester synthase (rxn47768_c0)
   Malonyl-acyl-carrierprotein- + Malonyl-acp-methyl-ester <=> CO2 + ACP + 3-Ketoglutaryl-ACP-methyl-ester  (cytosol)
   Genes: bin52_SPAdes_re-assembly_contigs.fa_assembly.RAST.CDS.846 and bin52_SPAdes_re-assembly_contigs.fa_assembly.RAST.CDS.846_mRNA

2. 3-oxo-glutaryl-[acp] methyl ester reductase (rxn21857_c0), EC 1.1.1.100
   NADPH + H+ + 3-Ketoglutaryl-ACP-methyl-ester <=> NADP + 3-Hydroxyglutaryl-ACP-methyl-ester  (cytosol)
   Genes: bin52_SPAdes_re-assembly_contigs.fa_assembly.RAST.CDS.847

3. RXN-11477 (rxn21858_c0), EC 4.2.1.59
   3-Hydroxyglutaryl-ACP-methyl-ester => H2O + Enoylglutaryl-ACP-methyl-esters  (cytosol)
   Genes: bin52_SPAdes_re-assembly_contigs.fa_assembly.RAST.CDS.845 and bin52_SPAdes_re-assembly_contigs.fa_assembly.RAST.CDS.845_mRNA

4. 3-oxo-pimeloyl-[acp] methyl ester reductase (rxn21861_c0), EC 1.1.1.100
   NADPH + H+ + 3-Ketopimeloyl-ACP-methyl-esters <=> NADP + 3-hydroxypimeloyl-ACP-methyl-esters  (cytosol)
   Genes: bin52_SPAdes_re-assembly_contigs.fa_assembly.RAST.CDS.847

5. RXN-11481 (rxn21862_c0), EC 4.2.1.59
   3-hydroxypimeloyl-ACP-methyl-esters => H2O + Enoylpimeloyl-ACP-methyl-esters  (cytosol)
   Genes: bin52_SPAdes_re-assembly_contigs.fa_assembly.RAST.CDS.845 and bin52_SPAdes_re-assembly_contigs.fa_assembly.RAST.CDS.845_mRNA

6. RXN-11482 (rxn21863_c0), EC 1.3.1.10
   NADPH + H+ + Enoylpimeloyl-ACP-methyl-esters <=> NADP + O-[S-(6-methoxycarbonylhexanoyl)pantetheine-4'-phosphoryl]-L-serine(1-) residue  (cytosol)
   Genes: bin52_SPAdes_re-assembly_contigs.fa_assembly.RAST.CDS.1758 and bin52_SPAdes_re-assembly_contigs.fa_assembly.RAST.CDS.849 and bin52_SPAdes_re-assembly_contigs.fa_assembly.RAST.CDS.1927

Genes: bin52_SPAdes_re-assembly_contigs.fa_assembly.RAST.CDS.847, bin52_SPAdes_re-assembly_contigs.fa_assembly.RAST.CDS.846, bin52_SPAdes_re-assembly_contigs.fa_assembly.RAST.CDS.846_mRNA, bin52_SPAdes_re-assembly_contigs.fa_assembly.RAST.CDS.845, bin52_SPAdes_re-assembly_contigs.fa_assembly.RAST.CDS.845_mRNA, bin52_SPAdes_re-assembly_contigs.fa_assembly.RAST.CDS.1758, bin52_SPAdes_re-assembly_contigs.fa_assembly.RAST.CDS.849, bin52_SPAdes_re-assembly_contigs.fa_assembly.RAST.CDS.1927